Path2Models BMID000000141246: genome-scale metabolic model of Plasmodium falciparum (isolate HB3)
Generated automatically from KEGG and MetaCyc with the SuBliMinaL Toolbox for the Path2Models project (PMID 24180668). The file also holds 568 placeholder transport steps without genes, one for each metabolite, which are not listed.

The model has 433 reactions, 1079 metabolites and 275 genes. Metabolites by compartment: intracellular 524, extracellular 522, biomass 33.
The model assigns no subsystems; reactions are grouped by the KEGG pathway of their KEGG reaction, so a group may be only a fragment of its pathway. Arrows are two-way because the pipeline did not curate directions.

Subsystems (reactions, genes):
- Fatty acid biosynthesis: 43, 16
- Purine metabolism: 40, 57
- Glycolysis / Gluconeogenesis: 32, 26
- Pyrimidine metabolism: 31, 52
- Citrate cycle (TCA cycle): 24, 19
- Pyruvate metabolism: 24, 25
- Aminoacyl-tRNA biosynthesis: 23, 37
- Amino sugar and nucleotide sugar metabolism: 19, 11
- Glutathione metabolism: 17, 13
- Pentose phosphate pathway: 15, 12
- Methane metabolism: 14, 15
- Carbon fixation pathways in prokaryotes: 14, 20
- Reactions with no subsystem: 14, 15
- Alanine, aspartate and glutamate metabolism: 14, 11
- Arginine and proline metabolism: 14, 9
- Porphyrin and chlorophyll metabolism: 14, 13
- Glycerophospholipid metabolism: 14, 14
- Carbon fixation in photosynthetic organisms: 13, 11
- Fructose and mannose metabolism: 13, 9
- Folate biosynthesis: 13, 5
- Valine, leucine and isoleucine degradation: 12, 11
- Terpenoid backbone biosynthesis: 12, 8
- Biosynthesis of unsaturated fatty acids: 9, 14
- Ubiquinone and other terpenoid-quinone biosynthesis: 9, 4
- Inositol phosphate metabolism: 8, 7
- Glyoxylate and dicarboxylate metabolism: 8, 6
- Biotin metabolism: 8, 4
- Galactose metabolism: 7, 3
- Propanoate metabolism: 7, 6
- Glycerolipid metabolism: 7, 6
- Vitamin B6 metabolism: 7, 3
- Glycine, serine and threonine metabolism: 6, 5
- Lysine degradation: 6, 4
- Lipoic acid metabolism: 6, 4
- Starch and sucrose metabolism: 5, 3
- Nitrogen metabolism: 5, 5
- One carbon pool by folate: 5, 3
- Cysteine and methionine metabolism: 5, 4
- Selenocompound metabolism: 5, 5
- Nicotinate and nicotinamide metabolism: 5, 3
- Butanoate metabolism: 4, 7
- Thiamine metabolism: 4, 4
- Fatty acid elongation: 3, 10
- Fatty acid degradation: 3, 9
- D-Glutamine and D-glutamate metabolism: 3, 5
- Cyanoamino acid metabolism: 3, 3
- N-Glycan biosynthesis: 3, 6
- Streptomycin biosynthesis: 3, 3
- Glycosylphosphatidylinositol(GPI)-anchor biosynthesis: 3, 7
- Phenylpropanoid biosynthesis: 3, 1
- Tryptophan metabolism: 2, 2
- beta-Alanine metabolism: 2, 2
- Various types of N-glycan biosynthesis: 2, 5
- Arachidonic acid metabolism: 2, 1
- Pantothenate and CoA biosynthesis: 2, 2
- Pentose and glucuronate interconversions: 1, 1
- Synthesis and degradation of ketone bodies: 1, 1
- Benzoate degradation: 1, 1
- Taurine and hypotaurine metabolism: 1, 4
- Tetracycline biosynthesis: 1, 1
- Aflatoxin biosynthesis: 1, 1
- Lysine biosynthesis: 1, 1
- Phosphonate and phosphinate metabolism: 1, 1
- Ether lipid metabolism: 1, 1
- Zeatin biosynthesis: 1, 1
- Riboflavin metabolism: 1, 1
- Phenylalanine, tyrosine and tryptophan biosynthesis: 1, 1
- Butirosin and neomycin biosynthesis: 1, 1
- Biosynthesis of ansamycins: 1, 1

Biomass reaction BIOMASS_REACTION: glycine + L-tyrosine zwitterion + L-aspartate(1-) + L-lysinium(1+) + L-threonine zwitterion + L-isoleucine zwitterion + L-leucine zwitterion + L-valine zwitterion + L-argininium(1+) + L-asparagine zwitterion + glutamate(1-) + L-glutamine zwitterion + L-proline + L-histidine zwitterion + L-alanine zwitterion + L-serine + L-cysteine zwitterion + L-methionine zwitterion + L-phenylalanine + L-tryptophan zwitterion + AMP + GMP(3-) + CMP + UMP(2-) + dAMP + dGMP(2-) + dCMP(2-) + dTMP + glycogen + ATP => ADP + phosphate + biomass